Cardiolipin Biosynthesis CL(a-13:0/i-24:0/a-15:0/i-17:0) (SMP0048847, PW049755)

Organism: Homo sapiens
Category: Disease

Description
Cardiolipin (CL) is an important component of the inner mitochondrial membrane where it constitutes about 20% of the total lipid composition. It is essential for the optimal function of numerous enzymes that are involved in mitochondrial energy metabolism. (Wikipedia) Cardiolipin biosynthesis occurs mainly in the mitochondria, but there also exists an alternative synthesis route for CDP-diacylglycerol that takes place in the endoplasmic reticulum. This second route may supplement this pathway. All membrane-localized enzymes are coloured dark green in the image. First, dihydroxyacetone phosphate (or glycerone phosphate) from glycolysis is used by the cytosolic enzyme glycerol-3-phosphate dehydrogenase [NAD(+)] to synthesize sn-glycerol 3-phosphate. Second, the mitochondrial outer membrane enzyme glycerol-3-phosphate acyltransferase esterifies an acyl-group to the sn-1 position of sn-glycerol 3-phosphate to form 1-acyl-sn-glycerol 3-phosphate (lysophosphatidic acid or LPA). Third, the enzyme 1-acyl-sn-glycerol-3-phosphate acyltransferase converts LPA into phosphatidic acid (PA or 1,2-diacyl-sn-glycerol 3-phosphate) by esterifying an acyl-group to the sn-2 position of the glycerol backbone. PA is then transferred to the inner mitochondrial membrane to continue cardiolipin synthesis. Fourth, magnesium-dependent phosphatidate cytidylyltransferase catalyzes the conversion of PA into CDP-diacylglycerol. Fifth, CDP-diacylglycerol--glycerol-3-phosphate 3-phosphatidyltransferase synthesizes phosphatidylglycerophosphate (PGP). Sixth, phosphatidylglycerophosphatase and protein-tyrosine phosphatase dephosphorylates PGP to form phosphatidylglycerol (PG). Last, cardiolipin synthase catalyzes the synthesis of cardiolipin by transferring a phosphatidyl group from a second CDP-diacylglycerol to PG. It requires a divalent metal cation cofactor. Newly synthesized cardiolipins undergo remodeling, a process carried out by the enzyme tafazzin. A mutated tafazzin gene disrupts this post-synthetic remodeling and causes Barth syndrome (BTHS), an X-linked human disease (PMID: 16973164). BTHS patients seem to lack acyl specificity and consequently, many potential cardiolipin species can exist (PMID: 16226238).

Reactions and transport
1. NADH + Dihydroxyacetone phosphate + Hydrogen Ion => NAD + Glycerol 3-phosphate; enzyme: Glycerol-3-phosphate dehydrogenase [NAD(+)], cytoplasmic (GPD1)
2. Anteisotridecanoyl-CoA + Glycerol 3-phosphate => Coenzyme A + LPA(a-13:0/0:0); enzyme: Glycerol-3-phosphate acyltransferase 1, mitochondrial (GPAM)
3. Isotetracosanoyl-CoA + LPA(a-13:0/0:0) => Coenzyme A + PA(a-13:0/i-24:0); enzyme: 1-acyl-sn-glycerol-3-phosphate acyltransferase epsilon (AGPAT5)
4. PA(a-13:0/i-24:0) + Cytidine triphosphate => CDP-DG(a-13:0/i-24:0) + Pyrophosphate; enzyme: Phosphatidate cytidylyltransferase 2 (CDS2); EC 2.7.7.41
5. CDP-DG(a-13:0/i-24:0) + Glycerol 3-phosphate => Cytidine monophosphate + PGP(a-13:0/i-24:0); enzyme: CDP-diacylglycerol--glycerol-3-phosphate 3-phosphatidyltransferase, mitochondrial (PGS1); EC 2.7.8.5
6. Water + PGP(a-13:0/i-24:0) => PG(a-13:0/i-24:0) + Phosphate; enzyme: Phosphatidylglycerophosphatase and protein-tyrosine phosphatase 1 (PTPMT1)
7. CDP-DG(a-15:0/i-17:0) + PG(a-13:0/i-24:0) => Cytidine monophosphate + CL(a-13:0/i-24:0/a-15:0/i-17:0); enzyme: Cardiolipin synthase (CRLS1)

Linked pathways
Glycolysis via Dihydroxyacetone phosphate

Proteins
Phosphatidate cytidylyltransferase 2 (CDS2, O95674); Cardiolipin synthase (CRLS1, Q9UJA2); CDP-diacylglycerol--glycerol-3-phosphate 3-phosphatidyltransferase, mitochondrial (PGS1, Q32NB8); Glycerol-3-phosphate acyltransferase 1, mitochondrial (GPAM, Q9HCL2); Glycerol-3-phosphate dehydrogenase [NAD(+)], cytoplasmic (GPD1, P21695); Phosphatidylglycerophosphatase and protein-tyrosine phosphatase 1 (PTPMT1, Q8WUK0); 1-acyl-sn-glycerol-3-phosphate acyltransferase epsilon (AGPAT5, Q9NUQ2)

Metabolites
Anteisotridecanoyl-CoA; CDP-DG(a-13:0/i-24:0); CDP-DG(a-15:0/i-17:0); CL(a-13:0/i-24:0/a-15:0/i-17:0); Coenzyme A; Cytidine monophosphate; Cytidine triphosphate; Dihydroxyacetone phosphate; Glycerol 3-phosphate; Hydrogen Ion; Isotetracosanoyl-CoA; LPA(a-13:0/0:0); NAD; NADH; PA(a-13:0/i-24:0); PG(a-13:0/i-24:0); PGP(a-13:0/i-24:0); Phosphate; Pyrophosphate; Water

References
PMID 16678169, PMID 21173190, PMID 22409430, PMID 18238778, PMID 16460752, PMID 24549054, PMID 7772607, PMID 14702039, PMID 17974005